Lactobacillus casei LcY (Tjmoutinho/Lactobacillus): Lysine biosynthesis
Organism: Lacticaseibacillus casei LcY
8 reactions and 6 genes.
The model file names no subsystems; reactions are grouped by the subsystem or pathway that their identifiers have in BiGG, VMH, KEGG or MetaCyc, so a group may be only a fragment of its pathway.

reaction | equation | compartment | EC | gene rule | PMID
rxn03086_c: Acetyl-L,L-diaminopimelate aminotransferase | 2-Oxoglutarate + N-acetyl-LL-2,6-diaminopimelate <-> L-Glutamate + L-2-Acetamido-6-oxopimelate | cytosol | 2.6.1.- | 1321951_._5_._peg_._2292 or 1321951_._5_._peg_._917 | -
rxn03030_c: Acetyl-CoA:L-2,3,4,5-tetrahydrodipicolinate N2-acetyltransferase | H2O + Acetyl-CoA + tetrahydrodipicolinate <-> CoA + L-2-Acetamido-6-oxopimelate | cytosol | 2.3.1.89 | 1321951_._5_._peg_._103 | -
rxn01972_c: N6-Acetyl-LL-2,6-diaminoheptanedioate amidohydrolase | H2O + N-acetyl-LL-2,6-diaminopimelate <-> Acetate + LL-2,6-Diaminopimelate | cytosol | 3.5.1.47 | 1321951_._5_._peg_._102 | -
rxn01974_c: LL-2,6-Diaminoheptanedioate 2-epimerase | LL-2,6-Diaminopimelate <-> meso-2,6-Diaminopimelate | cytosol | 5.1.1.7 | 1321951_._5_._peg_._106 | -
rxn00313_c: meso-2,6-diaminoheptanedioate carboxy-lyase (L-lysine-forming) | H+ + meso-2,6-Diaminopimelate <-> CO2 + L-Lysine | cytosol | 4.1.1.20 | 1321951_._5_._peg_._104 | -
rxn02011_c: UDP-N-acetylmuramoyl-L-alanyl-D-glutamate:(L)-meso-2,6-diaminoheptanedioate gamma-ligase (ADP-forming) | ATP + meso-2,6-Diaminopimelate + UDP-N-acetylmuramoyl-L-alanyl-D-glutamate -> ADP + Phosphate + H+ + UDP-N-acetylmuramoyl-L-alanyl-D-gamma-glutamyl-meso-2-6-diaminopimelate | cytosol | 6.3.2.13 | - | -
rxn03164_c: UDP-N-acetylmuramoyl-L-alanyl-D-glutamyl-meso-2,6-diaminoheptanedioate:D-alanyl-D-alanine ligase(ADP-forming) | ATP + Ala-Ala + UDP-N-acetylmuramoyl-L-alanyl-D-gamma-glutamyl-meso-2-6-diaminopimelate -> ADP + Phosphate + H+ + UDP-N-acetylmuramoyl-L-alanyl-D-glutamyl-6-carboxy-L-lysyl-D-alanyl- D-alanine | cytosol | 6.3.2.10, 6.3.2.15 | - | -
rxn03012_c: rxn03012 | L-2-Amino-6-oxopimelate -> H2O + H+ + tetrahydrodipicolinate | cytosol | 3.5.99.- | - | -

Genes: 1321951_._5_._peg_._2292, 1321951_._5_._peg_._917, 1321951_._5_._peg_._103, 1321951_._5_._peg_._106, 1321951_._5_._peg_._102, 1321951_._5_._peg_._104